Cardiolipin Biosynthesis CL(16:0/16:1(9Z)/18:1(9Z)/20:1(11Z)) (SMP0098343, PW099366)

Organism: Drosophila melanogaster
Category: Metabolite Pathway / Metabolic

Summary
Cardiolipin (CL) is an important component of the inner mitochondrial membrane where it constitutes about 20% of the total lipid composition. It is essential for the optimal function of numerous enzymes that are involved in mitochondrial energy metabolism (Wikipedia). Cardiolipin biosynthesis occurs mainly in the mitochondria, but there also exists an alternative synthesis route for CDP-diacylglycerol that takes place in the endoplasmic reticulum. This second route may supplement this pathway. All membrane-localized enzymes are coloured dark green in the image. First, dihydroxyacetone phosphate (or glycerone phosphate) from glycolysis is used by the cytosolic enzyme glycerol-3-phosphate dehydrogenase [NAD(+)] to synthesize sn-glycerol 3-phosphate. Second, the mitochondrial outer membrane enzyme glycerol-3-phosphate acyltransferase esterifies an acyl-group to the sn-1 position of sn-glycerol 3-phosphate to form 1-acyl-sn-glycerol 3-phosphate (lysophosphatidic acid or LPA). Third, the enzyme 1-acyl-sn-glycerol-3-phosphate acyltransferase converts LPA into phosphatidic acid (PA or 1,2-diacyl-sn-glycerol 3-phosphate) by esterifying an acyl-group to the sn-2 position of the glycerol backbone. PA is then transferred to the inner mitochondrial membrane to continue cardiolipin synthesis. Fourth, magnesium-dependent phosphatidate cytidylyltransferase catalyzes the conversion of PA into CDP-diacylglycerol. Fifth, CDP-diacylglycerol--glycerol-3-phosphate 3-phosphatidyltransferase synthesizes phosphatidylglycerophosphate (PGP). Sixth, phosphatidylglycerophosphatase and protein-tyrosine phosphatase dephosphorylates PGP to form phosphatidylglycerol (PG). Last, cardiolipin synthase catalyzes the synthesis of cardiolipin by transferring a phosphatidyl group from a second CDP-diacylglycerol to PG. It requires a divalent metal cation cofactor.

Reactions and transport
1. NADH + Dihydroxyacetone phosphate + Hydrogen Ion => NAD + Glycerol 3-phosphate; catalyst: Glycerol-3-phosphate dehydrogenase [NAD(+)], cytoplasmic (Gpdh)
2. Palmityl-CoA + Glycerol 3-phosphate => Coenzyme A + LPA(16:0/0:0); catalyst: BcDNA.GH07066 (mino)
3. LPA(16:0/0:0) + Palmitoleyl-CoA => Coenzyme A + PA(16:0/16:1(9Z)); catalyst: 1-acyl-sn-glycerol-3-phosphate acyltransferase (Agpat1)
4. Transport: PA(16:0/16:1(9Z)) [Mitochondrial Outer Membrane] => PA(16:0/16:1(9Z)) [Mitochondrial Inner Membrane]
5. Cytidine triphosphate + PA(16:0/16:1(9Z)) => CDP-DG(16:0/16:1(9Z)) + Pyrophosphate; catalyst: Phosphatidate cytidylyltransferase (CdsA-RA); EC 2.7.7.41
6. CDP-DG(16:0/16:1(9Z)) + Glycerol 3-phosphate => PGP(16:0/16:1(9Z)) + Cytidine monophosphate; catalyst: CDP-diacylglycerol--glycerol-3-phosphate 3-phosphatidyltransferase (PL D); EC 2.7.8.5
7. PGP(16:0/16:1(9Z)) + Water => PG(16:0/16:1(9Z)) + Phosphate; catalyst: Phosphatidylglycerophosphatase and protein-tyrosine phosphatase 1 (PTPMT1)
8. PG(16:0/16:1(9Z)) + CDP-DG(18:1(9Z)/20:1(11Z)) => Cytidine monophosphate + CL(16:0/16:1(9Z)/18:1(9Z)/20:1(11Z)); catalyst: Probable cardiolipin synthase (CMP-forming) (CLS)

Linked pathways
Glycolysis via Dihydroxyacetone phosphate

Proteins
Phosphatidate cytidylyltransferase (CdsA-RA, B6IDT4); BcDNA.GH07066 (mino, Q9Y137); 1-acyl-sn-glycerol-3-phosphate acyltransferase (Agpat1, Q9VYJ4); Glycerol-3-phosphate dehydrogenase [NAD(+)], cytoplasmic (Gpdh, Q9VML0); CDP-diacylglycerol--glycerol-3-phosphate 3-phosphatidyltransferase (PL D, Q9VE36); Phosphatidylglycerophosphatase and protein-tyrosine phosphatase 1 (PTPMT1, Q9VCI6); Probable cardiolipin synthase (CMP-forming) (CLS, Q9VBN4)

Metabolites
CDP-DG(16:0/16:1(9Z)); CDP-DG(18:1(9Z)/20:1(11Z)); CL(16:0/16:1(9Z)/18:1(9Z)/20:1(11Z)); Coenzyme A; Cytidine monophosphate; Cytidine triphosphate; Dihydroxyacetone phosphate; Glycerol 3-phosphate; Hydrogen Ion; LPA(16:0/0:0); NAD; NADH; PA(16:0/16:1(9Z)); PG(16:0/16:1(9Z)); PGP(16:0/16:1(9Z)); Palmitoleyl-CoA; Palmityl-CoA; Phosphate; Pyrophosphate; Water

References
PMID 21676256, PMID 22409430, PMID 21985965, PMID 10731132, PMID 12537568, PMID 12537572